Cardiolipin Biosynthesis CL(18:2(9Z,12Z)/18:2(9Z,12Z)/20:5(5Z,8Z,11Z,14Z,17Z)/20:2(11Z,14Z)) (SMP0217748)

Organism: Homo sapiens
Category: Metabolite Pathway / Metabolic

Description
Cardiolipin (CL) is an important component of the inner mitochondrial membrane where it constitutes about 20% of the total lipid composition. It is essential for the optimal function of numerous enzymes that are involved in mitochondrial energy metabolism (Wikipedia). Cardiolipin biosynthesis occurs mainly in the mitochondria, but there also exists an alternative synthesis route for CDP-diacylglycerol that takes place in the endoplasmic reticulum. This second route may supplement this pathway. All membrane-localized enzymes are coloured dark green in the image. First, dihydroxyacetone phosphate (or glycerone phosphate) from glycolysis is used by the cytosolic enzyme glycerol-3-phosphate dehydrogenase [NAD(+)] to synthesize sn-glycerol 3-phosphate. Second, the mitochondrial outer membrane enzyme glycerol-3-phosphate acyltransferase esterifies an acyl-group to the sn-1 position of sn-glycerol 3-phosphate to form 1-acyl-sn-glycerol 3-phosphate (lysophosphatidic acid or LPA). Third, the enzyme 1-acyl-sn-glycerol-3-phosphate acyltransferase converts LPA into phosphatidic acid (PA or 1,2-diacyl-sn-glycerol 3-phosphate) by esterifying an acyl-group to the sn-2 position of the glycerol backbone. PA is then transferred to the inner mitochondrial membrane to continue cardiolipin synthesis. Fourth, magnesium-dependent phosphatidate cytidylyltransferase catalyzes the conversion of PA into CDP-diacylglycerol. Fifth, CDP-diacylglycerol--glycerol-3-phosphate 3-phosphatidyltransferase synthesizes phosphatidylglycerophosphate (PGP). Sixth, phosphatidylglycerophosphatase and protein-tyrosine phosphatase dephosphorylates PGP to form phosphatidylglycerol (PG). Last, cardiolipin synthase catalyzes the synthesis of cardiolipin by transferring a phosphatidyl group from a second CDP-diacylglycerol to PG. It requires a divalent metal cation cofactor.

References
PMID 16678169, PMID 21173190, PMID 22409430, PMID 18238778, PMID 24549054, PMID 7772607, PMID 14702039, PMID 17974005